Transport, periplasmatic in Escherichia coli KTE23 (part 1 of 5)
Subsystem of AGORA2 Escherichia coli KTE23, a genome-scale metabolic model of Escherichia coli KTE23, version 2.01. It holds 1130 reactions.

1. 1,5-Diaminopentane diffusion extracellular to periplasm
   1,5-Diaminopentane [extracellular space] <-> 1,5-Diaminopentane [periplasm]

2. Lysine/Cadaverine antiporter, periplasmatic
   1,5-Diaminopentane [cytosol] + H+ [periplasm] + L-lysine [periplasm] <-> 1,5-Diaminopentane [periplasm] + H+ [cytosol] + L-lysine [cytosol]

3. L-lysine reversible transport via proton symport, periplasmatic
   H+ [periplasm] + L-lysine [periplasm] <-> H+ [cytosol] + L-lysine [cytosol]

4. L-lysine transport out via proton antiport (cytoplasm to extracellular), periplasmatic
   H+ [periplasm] + L-lysine [cytosol] -> H+ [cytosol] + L-lysine [periplasm]

5. L-lysine diffusion extracellular to periplasm
   L-lysine [extracellular space] <-> L-lysine [periplasm]

6. 1,5-Diaminopentane (cadaverine) export, periplasmatic
   1,5-Diaminopentane [cytosol] -> 1,5-Diaminopentane [periplasm]

7. 1-hydroxy S-ibuprofen-glucuronide diffusion extracellular to periplasm
   1-hydroxy S-ibuprofen-glucuronide [extracellular space] <-> 1-hydroxy S-ibuprofen-glucuronide [periplasm]

8. Glucuronate transport in via proton symport (in),1-hydroxy S-ibuprofen-glucuronide, periplasmatic
   1-hydroxy S-ibuprofen-glucuronide [periplasm] + H+ [periplasm] -> 1-hydroxy S-ibuprofen-glucuronide [cytosol] + H+ [cytosol]

9. beta-glucuronidase reaction product export,1-hydroxy S-ibuprofen, periplasmatic
   1-hydroxy S-ibuprofen [cytosol] -> 1-hydroxy S-ibuprofen [periplasm]

10. 1-hydroxy S-ibuprofen diffusion extracellular to periplasm
   1-hydroxy S-ibuprofen [extracellular space] <-> 1-hydroxy S-ibuprofen [periplasm]

11. 1-OH-midazolam-glucuronide diffusion extracellular to periplasm
   1-OH-midazolam-glucuronide [extracellular space] <-> 1-OH-midazolam-glucuronide [periplasm]

12. Glucuronate transport in via proton symport 1-OH-midazolam-glucuronide, periplasmatic
   1-OH-midazolam-glucuronide [periplasm] + H+ [periplasm] -> 1-OH-midazolam-glucuronide [cytosol] + H+ [cytosol]

13. beta-glucuronidase reaction product export 1-OH-midazolam, periplasmatic
   1-OH-midazolam [cytosol] -> 1-OH-midazolam [periplasm]

14. 1-OH-midazolam diffusion extracellular to periplasm
   1-OH-midazolam [extracellular space] <-> 1-OH-midazolam [periplasm]

15. 2-Dehydro-3-deoxy-D-gluconate diffusion extracellular to periplasm
   2-Dehydro-3-deoxy-D-gluconate [extracellular space] <-> 2-Dehydro-3-deoxy-D-gluconate [periplasm]

16. 2-dehydro-3-deoxy-D-gluconate transport via proton symport, reversible, periplasmatic
   2-Dehydro-3-deoxy-D-gluconate [periplasm] + H+ [periplasm] <-> 2-Dehydro-3-deoxy-D-gluconate [cytosol] + H+ [cytosol]

17. 2-Demethylmenaquinone 8 diffusion extracellular to periplasm
   2-Demethylmenaquinone 8 [extracellular space] <-> 2-Demethylmenaquinone 8 [periplasm]

18. 2-Demethylmenaquinone 8 uptake via ABC transporter, periplasmatic
   2-Demethylmenaquinone 8 [periplasm] + ATP [cytosol] + H2O [cytosol] -> 2-Demethylmenaquinone 8 [cytosol] + ADP [cytosol] + H+ [cytosol] + phosphate [cytosol]

19. 2-hydroxy-atorvastatin-acyl-glucuronide diffusion extracellular to periplasm
   2-hydroxy-atorvastatin-acyl-glucuronide [extracellular space] <-> 2-hydroxy-atorvastatin-acyl-glucuronide [periplasm]

20. Glucuronate transport in via proton symport 2-hydroxy-atorvastatin-acyl-glucuronide, periplasmatic
   2-hydroxy-atorvastatin-acyl-glucuronide [periplasm] + H+ [periplasm] -> 2-hydroxy-atorvastatin-acyl-glucuronide [cytosol] + H+ [cytosol]

21. beta-glucuronidase reaction product export 2-hydroxy-atorvastatin-acid / ortho-hydroxy-atorvastatin acid, periplasmatic
   2-hydroxy-atorvastatin-acid / ortho-hydroxy-atorvastatin acid [cytosol] -> 2-hydroxy-atorvastatin-acid / ortho-hydroxy-atorvastatin acid [periplasm]

22. 2-hydroxy-atorvastatin-acid / ortho-hydroxy-atorvastatin acid diffusion extracellular to periplasm
   2-hydroxy-atorvastatin-acid / ortho-hydroxy-atorvastatin acid [extracellular space] <-> 2-hydroxy-atorvastatin-acid / ortho-hydroxy-atorvastatin acid [periplasm]

23. 2-hydroxy-atorvastatin-lactone-glucuronide diffusion extracellular to periplasm
   2-hydroxy-atorvastatin-lactone-glucuronide [extracellular space] <-> 2-hydroxy-atorvastatin-lactone-glucuronide [periplasm]

24. Glucuronate transport in via proton symport 2-hydroxy-atorvastatin-lactone-glucuronide, periplasmatic
   2-hydroxy-atorvastatin-lactone-glucuronide [periplasm] + H+ [periplasm] -> 2-hydroxy-atorvastatin-lactone-glucuronide [cytosol] + H+ [cytosol]

25. beta-glucuronidase reaction product export 2-hydroxy-atorvastatin-lactone / ortho-hydroxy-atorvastatin lactone, periplasmatic
   2-hydroxy-atorvastatin-lactone / ortho-hydroxy-atorvastatin lactone [cytosol] -> 2-hydroxy-atorvastatin-lactone / ortho-hydroxy-atorvastatin lactone [periplasm]

26. 2-hydroxy-atorvastatin-lactone / ortho-hydroxy-atorvastatin lactone diffusion extracellular to periplasm
   2-hydroxy-atorvastatin-lactone / ortho-hydroxy-atorvastatin lactone [extracellular space] <-> 2-hydroxy-atorvastatin-lactone / ortho-hydroxy-atorvastatin lactone [periplasm]

27. 2-hydroxy S-ibuprofen-glucuronide diffusion extracellular to periplasm
   2-hydroxy S-ibuprofen-glucuronide [extracellular space] <-> 2-hydroxy S-ibuprofen-glucuronide [periplasm]

28. Glucuronate transport in via proton symport (in),2-hydroxy S-ibuprofen-glucuronide, periplasmatic
   2-hydroxy S-ibuprofen-glucuronide [periplasm] + H+ [periplasm] -> 2-hydroxy S-ibuprofen-glucuronide [cytosol] + H+ [cytosol]

29. beta-glucuronidase reaction product export,2-hydroxy-S-ibuprofen, periplasmatic
   2-hydroxy-S-ibuprofen [cytosol] -> 2-hydroxy-S-ibuprofen [periplasm]

30. 2-hydroxy-S-ibuprofen diffusion extracellular to periplasm
   2-hydroxy-S-ibuprofen [extracellular space] <-> 2-hydroxy-S-ibuprofen [periplasm]

31. 2-Oxobutanoate diffusion extracellular to periplasm
   2-Oxobutanoate [extracellular space] <-> 2-Oxobutanoate [periplasm]

32. 2-Oxobutanoate transport via proton symport, reversible, periplasmatic
   2-Oxobutanoate [periplasm] + H+ [periplasm] <-> 2-Oxobutanoate [cytosol] + H+ [cytosol]

33. 2-Hydroxy Carbamazepine Glucuronide diffusion extracellular to periplasm
   2-Hydroxy Carbamazepine Glucuronide [extracellular space] <-> 2-Hydroxy Carbamazepine Glucuronide [periplasm]

34. Glucuronate transport in via proton symport 2-Hydroxy Carbamazepine Glucuronide, periplasmatic
   2-Hydroxy Carbamazepine Glucuronide [periplasm] + H+ [periplasm] -> 2-Hydroxy Carbamazepine Glucuronide [cytosol] + H+ [cytosol]

35. beta-glucuronidase reaction product export 2-Hydroxycarbamazepine, periplasmatic
   2-Hydroxycarbamazepine [cytosol] -> 2-Hydroxycarbamazepine [periplasm]

36. 2-Hydroxycarbamazepine diffusion extracellular to periplasm
   2-Hydroxycarbamazepine [extracellular space] <-> 2-Hydroxycarbamazepine [periplasm]

37. 2-Hydroxymetronidazole Glucuronide diffusion extracellular to periplasm
   2-Hydroxymetronidazole Glucuronide [extracellular space] <-> 2-Hydroxymetronidazole Glucuronide [periplasm]

38. Glucuronate transport in via proton symport 2-Hydroxymetronidazole Glucuronide, periplasmatic
   2-Hydroxymetronidazole Glucuronide [periplasm] + H+ [periplasm] -> 2-Hydroxymetronidazole Glucuronide [cytosol] + H+ [cytosol]

39. beta-glucuronidase reaction product export 2-Hydroxymetronidazole, periplasmatic
   2-Hydroxymetronidazole [cytosol] -> 2-Hydroxymetronidazole [periplasm]

40. 2-Hydroxymetronidazole diffusion extracellular to periplasm
   2-Hydroxymetronidazole [extracellular space] <-> 2-Hydroxymetronidazole [periplasm]

41. 3-hydroxy S-ibuprofen-glucuronide diffusion extracellular to periplasm
   3-hydroxy S-ibuprofen-glucuronide [extracellular space] <-> 3-hydroxy S-ibuprofen-glucuronide [periplasm]

42. Glucuronate transport in via proton symport (in),3-hydroxy S-ibuprofen-glucuronide, periplasmatic
   3-hydroxy S-ibuprofen-glucuronide [periplasm] + H+ [periplasm] -> 3-hydroxy S-ibuprofen-glucuronide [cytosol] + H+ [cytosol]

43. beta-glucuronidase reaction product export,3-hydroxy S-ibuprofen, periplasmatic
   3-hydroxy S-ibuprofen [cytosol] -> 3-hydroxy S-ibuprofen [periplasm]

44. 3-hydroxy S-ibuprofen diffusion extracellular to periplasm
   3-hydroxy S-ibuprofen [extracellular space] <-> 3-hydroxy S-ibuprofen [periplasm]

45. beta-glucuronidase reaction product export 3-methoxy-acetaminophen, periplasmatic
   3-methoxy-acetaminophen [cytosol] -> 3-methoxy-acetaminophen [periplasm]

46. 3-methoxy-acetaminophen diffusion extracellular to periplasm
   3-methoxy-acetaminophen [extracellular space] <-> 3-methoxy-acetaminophen [periplasm]

47. 3-Hydroxy Carbamazepine Glucuronide diffusion extracellular to periplasm
   3-Hydroxy Carbamazepine Glucuronide [extracellular space] <-> 3-Hydroxy Carbamazepine Glucuronide [periplasm]

48. Glucuronate transport in via proton symport 3-Hydroxy Carbamazepine Glucuronide, periplasmatic
   3-Hydroxy Carbamazepine Glucuronide [periplasm] + H+ [periplasm] -> 3-Hydroxy Carbamazepine Glucuronide [cytosol] + H+ [cytosol]

49. beta-glucuronidase reaction product export 3-Hydroxycarbamazepine, periplasmatic
   3-Hydroxycarbamazepine [cytosol] -> 3-Hydroxycarbamazepine [periplasm]

50. 3-Hydroxycarbamazepine diffusion extracellular to periplasm
   3-Hydroxycarbamazepine [extracellular space] <-> 3-Hydroxycarbamazepine [periplasm]

51. 3-Hydroxydesloratadine Glucuronide diffusion extracellular to periplasm
   3-Hydroxydesloratadine Glucuronide [extracellular space] <-> 3-Hydroxydesloratadine Glucuronide [periplasm]

52. Glucuronate transport in via proton symport 3-Hydroxydesloratadine Glucuronide, periplasmatic
   3-Hydroxydesloratadine Glucuronide [periplasm] + H+ [periplasm] -> 3-Hydroxydesloratadine Glucuronide [cytosol] + H+ [cytosol]

53. beta-glucuronidase reaction product export 3-Hydroxydesloratadine, periplasmatic
   3-Hydroxydesloratadine [cytosol] -> 3-Hydroxydesloratadine [periplasm]

54. 3-Hydroxydesloratadine diffusion extracellular to periplasm
   3-Hydroxydesloratadine [extracellular space] <-> 3-Hydroxydesloratadine [periplasm]

55. 3-Hydroxy N-Desethylamiodarone Glucuronide (3-Hydroxy_MDEA_Glc) (M15) diffusion extracellular to periplasm
   3-Hydroxy N-Desethylamiodarone Glucuronide (3-Hydroxy_MDEA_Glc) (M15) [extracellular space] <-> 3-Hydroxy N-Desethylamiodarone Glucuronide (3-Hydroxy_MDEA_Glc) (M15) [periplasm]

56. Glucuronate transport in via proton symport 3-Hydroxy N-Desethylamiodarone Glucuronide (3-Hydroxy_MDEA_Glc) (M15), periplasmatic
   3-Hydroxy N-Desethylamiodarone Glucuronide (3-Hydroxy_MDEA_Glc) (M15) [periplasm] + H+ [periplasm] -> 3-Hydroxy N-Desethylamiodarone Glucuronide (3-Hydroxy_MDEA_Glc) (M15) [cytosol] + H+ [cytosol]

57. beta-glucuronidase reaction product export 3-Hydroxy N-Desethylamiodarone (3-Hydroxy_MDEA) (M8), periplasmatic
   3-Hydroxy N-Desethylamiodarone (3-Hydroxy_MDEA) (M8) [cytosol] -> 3-Hydroxy N-Desethylamiodarone (3-Hydroxy_MDEA) (M8) [periplasm]

58. 3-Hydroxy N-Desethylamiodarone (3-Hydroxy_MDEA) (M8) diffusion extracellular to periplasm
   3-Hydroxy N-Desethylamiodarone (3-Hydroxy_MDEA) (M8) [extracellular space] <-> 3-Hydroxy N-Desethylamiodarone (3-Hydroxy_MDEA) (M8) [periplasm]

59. 3-Hydroxymorphinan O-Glucuronide diffusion extracellular to periplasm
   3-Hydroxymorphinan O-Glucuronide [extracellular space] <-> 3-Hydroxymorphinan O-Glucuronide [periplasm]

60. Glucuronate transport in via proton symport 3-Hydroxymorphinan O-Glucuronide, periplasmatic
   3-Hydroxymorphinan O-Glucuronide [periplasm] + H+ [periplasm] -> 3-Hydroxymorphinan O-Glucuronide [cytosol] + H+ [cytosol]

61. beta-glucuronidase reaction product export 3-Hydroxymorphinan, periplasmatic
   3-Hydroxymorphinan [cytosol] -> 3-Hydroxymorphinan [periplasm]

62. 3-Hydroxymorphinan diffusion extracellular to periplasm
   3-Hydroxymorphinan [extracellular space] <-> 3-Hydroxymorphinan [periplasm]

63. 4-Aminobutanoate diffusion extracellular to periplasm
   4-Aminobutanoate [extracellular space] <-> 4-Aminobutanoate [periplasm]

64. 4-aminobutyrate reversible transport in via proton symport, irreversible, periplasmatic
   4-Aminobutanoate [periplasm] + H+ [periplasm] -> 4-Aminobutanoate [cytosol] + H+ [cytosol]

65. 4-aminobutyrate/glutamate antiport, periplasmatic
   4-Aminobutanoate [cytosol] + L-glutamate [periplasm] <-> 4-Aminobutanoate [periplasm] + L-glutamate [cytosol]

66. 4-Aminobenzoate diffusion extracellular to periplasm
   4-Aminobenzoate [extracellular space] <-> 4-Aminobenzoate [periplasm]

67. 4-aminobenzoic acid transport via proton symport, periplasmatic
   4-Aminobenzoate [periplasm] + H+ [periplasm] -> 4-Aminobenzoate [cytosol] + H+ [cytosol]

68. 4-Dehydroxytempol 1-O-Glucuronide diffusion extracellular to periplasm
   4-Dehydroxytempol 1-O-Glucuronide [extracellular space] <-> 4-Dehydroxytempol 1-O-Glucuronide [periplasm]

69. Glucuronate transport in via proton symport 4-Dehydroxytempol 1-O-Glucuronide, periplasmatic
   4-Dehydroxytempol 1-O-Glucuronide [periplasm] + H+ [periplasm] -> 4-Dehydroxytempol 1-O-Glucuronide [cytosol] + H+ [cytosol]

70. beta-glucuronidase reaction product export 4-Dehydroxytempol, periplasmatic
   4-Dehydroxytempol [cytosol] -> 4-Dehydroxytempol [periplasm]

71. 4-Dehydroxytempol diffusion extracellular to periplasm
   4-Dehydroxytempol [extracellular space] <-> 4-Dehydroxytempol [periplasm]

72. 4-OH-midazolam-glucuronide diffusion extracellular to periplasm
   4-OH-midazolam-glucuronide [extracellular space] <-> 4-OH-midazolam-glucuronide [periplasm]

73. Glucuronate transport in via proton symport 4-OH-midazolam-glucuronide, periplasmatic
   4-OH-midazolam-glucuronide [periplasm] + H+ [periplasm] -> 4-OH-midazolam-glucuronide [cytosol] + H+ [cytosol]

74. beta-glucuronidase reaction product export 4-OH-midazolam, periplasmatic
   4-OH-midazolam [cytosol] -> 4-OH-midazolam [periplasm]

75. 4-OH-midazolam diffusion extracellular to periplasm
   4-OH-midazolam [extracellular space] <-> 4-OH-midazolam [periplasm]

76. 4-Hydroxydiclofenac Glucuronide diffusion extracellular to periplasm
   4-Hydroxydiclofenac Glucuronide [extracellular space] <-> 4-Hydroxydiclofenac Glucuronide [periplasm]

77. Glucuronate transport in via proton symport 4-Hydroxydiclofenac Glucuronide, periplasmatic
   4-Hydroxydiclofenac Glucuronide [periplasm] + H+ [periplasm] -> 4-Hydroxydiclofenac Glucuronide [cytosol] + H+ [cytosol]

78. beta-glucuronidase reaction product export 4-Hydroxydiclofenac, periplasmatic
   4-Hydroxydiclofenac [cytosol] -> 4-Hydroxydiclofenac [periplasm]

79. 4-Hydroxydiclofenac diffusion extracellular to periplasm
   4-Hydroxydiclofenac [extracellular space] <-> 4-Hydroxydiclofenac [periplasm]

80. 4-Hydroxybenzyl Ketoprofen Glucuronide diffusion extracellular to periplasm
   4-Hydroxybenzyl Ketoprofen Glucuronide [extracellular space] <-> 4-Hydroxybenzyl Ketoprofen Glucuronide [periplasm]

81. Glucuronate transport in via proton symport 4-Hydroxybenzyl Ketoprofen Glucuronide, periplasmatic
   4-Hydroxybenzyl Ketoprofen Glucuronide [periplasm] + H+ [periplasm] -> 4-Hydroxybenzyl Ketoprofen Glucuronide [cytosol] + H+ [cytosol]

82. beta-glucuronidase reaction product export 4-Hydroxybenzyl Ketoprofen, periplasmatic
   4-Hydroxybenzyl Ketoprofen [cytosol] -> 4-Hydroxybenzyl Ketoprofen [periplasm]

83. 4-Hydroxybenzyl Ketoprofen diffusion extracellular to periplasm
   4-Hydroxybenzyl Ketoprofen [extracellular space] <-> 4-Hydroxybenzyl Ketoprofen [periplasm]

84. 4-Hydroxy Levamisole Glucuronide diffusion extracellular to periplasm
   4-Hydroxy Levamisole Glucuronide [extracellular space] <-> 4-Hydroxy Levamisole Glucuronide [periplasm]

85. Glucuronate transport in via proton symport 4-Hydroxy Levamisole Glucuronide, periplasmatic
   4-Hydroxy Levamisole Glucuronide [periplasm] + H+ [periplasm] -> 4-Hydroxy Levamisole Glucuronide [cytosol] + H+ [cytosol]

86. beta-glucuronidase reaction product export 4-Hydroxy Levamisole (M1), periplasmatic
   4-Hydroxy Levamisole (M1) [cytosol] -> 4-Hydroxy Levamisole (M1) [periplasm]

87. 4-Hydroxy Levamisole (M1) diffusion extracellular to periplasm
   4-Hydroxy Levamisole (M1) [extracellular space] <-> 4-Hydroxy Levamisole (M1) [periplasm]

88. 4-Hydroxymethamphetamine Glucuronide diffusion extracellular to periplasm
   4-Hydroxymethamphetamine Glucuronide [extracellular space] <-> 4-Hydroxymethamphetamine Glucuronide [periplasm]

89. Glucuronate transport in via proton symport 4-Hydroxymethamphetamine Glucuronide, periplasmatic
   4-Hydroxymethamphetamine Glucuronide [periplasm] + H+ [periplasm] -> 4-Hydroxymethamphetamine Glucuronide [cytosol] + H+ [cytosol]

90. beta-glucuronidase reaction product export 4-Hydroxymethamphetamine, periplasmatic
   4-Hydroxymethamphetamine [cytosol] -> 4-Hydroxymethamphetamine [periplasm]

91. 4-Hydroxymethamphetamine diffusion extracellular to periplasm
   4-Hydroxymethamphetamine [extracellular space] <-> 4-Hydroxymethamphetamine [periplasm]

92. 4-Hydroxypropranolol Glucuronide diffusion extracellular to periplasm
   4-Hydroxypropranolol Glucuronide [extracellular space] <-> 4-Hydroxypropranolol Glucuronide [periplasm]

93. Glucuronate transport in via proton symport 4-Hydroxypropranolol Glucuronide, periplasmatic
   4-Hydroxypropranolol Glucuronide [periplasm] + H+ [periplasm] -> 4-Hydroxypropranolol Glucuronide [cytosol] + H+ [cytosol]

94. beta-glucuronidase reaction product export 4-Hydroxypropanolol, periplasmatic
   4-Hydroxypropanolol [cytosol] -> 4-Hydroxypropanolol [periplasm]

95. 4-Hydroxypropanolol diffusion extracellular to periplasm
   4-Hydroxypropanolol [extracellular space] <-> 4-Hydroxypropanolol [periplasm]

96. 4-Hydroxy Triazolam Glucuronide diffusion extracellular to periplasm
   4-Hydroxy Triazolam Glucuronide [extracellular space] <-> 4-Hydroxy Triazolam Glucuronide [periplasm]

97. Glucuronate transport in via proton symport 4-Hydroxy Triazolam Glucuronide, periplasmatic
   4-Hydroxy Triazolam Glucuronide [periplasm] + H+ [periplasm] -> 4-Hydroxy Triazolam Glucuronide [cytosol] + H+ [cytosol]

98. beta-glucuronidase reaction product export 4-Hydroxytriazolam, periplasmatic
   4-Hydroxytriazolam [cytosol] -> 4-Hydroxytriazolam [periplasm]

99. 4-Hydroxytriazolam diffusion extracellular to periplasm
   4-Hydroxytriazolam [extracellular space] <-> 4-Hydroxytriazolam [periplasm]

100. 4-Hydroxyvoriconazole Glucuronide diffusion extracellular to periplasm
   4-Hydroxyvoriconazole Glucuronide [extracellular space] <-> 4-Hydroxyvoriconazole Glucuronide [periplasm]

101. Glucuronate transport in via proton symport 4-Hydroxyvoriconazole Glucuronide, periplasmatic
   4-Hydroxyvoriconazole Glucuronide [periplasm] + H+ [periplasm] -> 4-Hydroxyvoriconazole Glucuronide [cytosol] + H+ [cytosol]

102. beta-glucuronidase reaction product export 4-Hydroxyvoriconazole, periplasmatic
   4-Hydroxyvoriconazole [cytosol] -> 4-Hydroxyvoriconazole [periplasm]

103. 4-Hydroxyvoriconazole diffusion extracellular to periplasm
   4-Hydroxyvoriconazole [extracellular space] <-> 4-Hydroxyvoriconazole [periplasm]

104. 5-aminosalicylic acid (Mesalamine) diffusion extracellular to periplasm
   5-Aminosalicylic Acid (Mesalamine) [extracellular space] <-> 5-Aminosalicylic Acid (Mesalamine) [periplasm]

105. 5-aminosalicylic acid permease, periplasmatic
   5-Aminosalicylic Acid (Mesalamine) [periplasm] <-> 5-Aminosalicylic Acid (Mesalamine) [cytosol]

106. 5-Fluorouracil diffusion extracellular to periplasm
   5-Fluorouracil [extracellular space] <-> 5-Fluorouracil [periplasm]

107. 5-Fluorouracil transport via Faciliated Diffusion, periplasmatic
   5-Fluorouracil [periplasm] <-> 5-Fluorouracil [cytosol]

108. 5-Methyltetrahydrofolate diffusion extracellular to periplasm
   5-Methyltetrahydrofolate [extracellular space] <-> 5-Methyltetrahydrofolate [periplasm]

109. 5-hydroxy-fluvastatin-glucuronide diffusion extracellular to periplasm
   5-hydroxy-fluvastatin-glucuronide [extracellular space] <-> 5-hydroxy-fluvastatin-glucuronide [periplasm]

110. Glucuronate transport in via proton symport 5-hydroxy-fluvastatin-glucuronide, periplasmatic
   5-hydroxy-fluvastatin-glucuronide [periplasm] + H+ [periplasm] -> 5-hydroxy-fluvastatin-glucuronide [cytosol] + H+ [cytosol]

111. beta-glucuronidase reaction product export 5-hydroxy-fluvastatin, periplasmatic
   5-hydroxy-fluvastatin [cytosol] -> 5-hydroxy-fluvastatin [periplasm]

112. 5-hydroxy-fluvastatin diffusion extracellular to periplasm
   5-hydroxy-fluvastatin [extracellular space] <-> 5-hydroxy-fluvastatin [periplasm]

113. 5-Hydroxy-Sulfapyridine-O-Glucuronide diffusion extracellular to periplasm
   5-Hydroxy-Sulfapyridine-O-Glucuronide [extracellular space] <-> 5-Hydroxy-Sulfapyridine-O-Glucuronide [periplasm]

114. Glucuronate transport in via proton symport 5-Hydroxy-Sulfapyridine-O-Glucuronide, periplasmatic
   5-Hydroxy-Sulfapyridine-O-Glucuronide [periplasm] + H+ [periplasm] -> 5-Hydroxy-Sulfapyridine-O-Glucuronide [cytosol] + H+ [cytosol]

115. beta-glucuronidase reaction product export 5-Hydroxy-Sulfapyridine, periplasmatic
   5-Hydroxy-Sulfapyridine [cytosol] -> 5-Hydroxy-Sulfapyridine [periplasm]

116. 5-Hydroxy-Sulfapyridine diffusion extracellular to periplasm
   5-Hydroxy-Sulfapyridine [extracellular space] <-> 5-Hydroxy-Sulfapyridine [periplasm]

117. 6-beta-OH-gliclazide-glucuronide diffusion extracellular to periplasm
   6-beta-OH-gliclazide-glucuronide [extracellular space] <-> 6-beta-OH-gliclazide-glucuronide [periplasm]

118. Glucuronate transport in via proton symport 6-beta-OH-gliclazide-glucuronide, periplasmatic
   6-beta-OH-gliclazide-glucuronide [periplasm] + H+ [periplasm] -> 6-beta-OH-gliclazide-glucuronide [cytosol] + H+ [cytosol]

119. beta-glucuronidase reaction product export 6-beta-OH-gliclazide, periplasmatic
   6-beta-OH-gliclazide [cytosol] -> 6-beta-OH-gliclazide [periplasm]

120. 6-beta-OH-gliclazide diffusion extracellular to periplasm
   6-beta-OH-gliclazide [extracellular space] <-> 6-beta-OH-gliclazide [periplasm]

121. 6-hydroxy-fluvastatin-glucuronide diffusion extracellular to periplasm
   6-hydroxy-fluvastatin-glucuronide [extracellular space] <-> 6-hydroxy-fluvastatin-glucuronide [periplasm]

122. Glucuronate transport in via proton symport 6-hydroxy-fluvastatin-glucuronide, periplasmatic
   6-hydroxy-fluvastatin-glucuronide [periplasm] + H+ [periplasm] -> 6-hydroxy-fluvastatin-glucuronide [cytosol] + H+ [cytosol]

123. beta-glucuronidase reaction product export 6-hydroxy-fluvastatin, periplasmatic
   6-hydroxy-fluvastatin [cytosol] -> 6-hydroxy-fluvastatin [periplasm]

124. 6-hydroxy-fluvastatin diffusion extracellular to periplasm
   6-hydroxy-fluvastatin [extracellular space] <-> 6-hydroxy-fluvastatin [periplasm]

125. 7-beta-OH-gliclazide-glucuronide diffusion extracellular to periplasm
   7-beta-OH-gliclazide-glucuronide [extracellular space] <-> 7-beta-OH-gliclazide-glucuronide [periplasm]

126. Glucuronate transport in via proton symport (in),7-beta-OH-gliclazide-glucuronide, periplasmatic
   7-beta-OH-gliclazide-glucuronide [periplasm] + H+ [periplasm] -> 7-beta-OH-gliclazide-glucuronide [cytosol] + H+ [cytosol]

127. beta-glucuronidase reaction product export,7-beta-OH-gliclazide, periplasmatic
   7-beta-OH-gliclazide [cytosol] -> 7-beta-OH-gliclazide [periplasm]

128. 7-beta-OH-gliclazide diffusion extracellular to periplasm
   7-beta-OH-gliclazide [extracellular space] <-> 7-beta-OH-gliclazide [periplasm]

129. 7-Dehydrochenodeoxycholate diffusion extracellular to periplasm
   7-Dehydrochenodeoxycholate [extracellular space] <-> 7-Dehydrochenodeoxycholate [periplasm]

130. 3alpha,12alpha-Dihydroxy-7-oxo-5beta-cholanate diffusion extracellular to periplasm
   3alpha,12alpha-Dihydroxy-7-oxo-5beta-cholanate [extracellular space] <-> 3alpha,12alpha-Dihydroxy-7-oxo-5beta-cholanate [periplasm]

131. Bile acid transport, 7-Dehydrocholate, periplasmatic
   3alpha,12alpha-Dihydroxy-7-oxo-5beta-cholanate [periplasm] + H+ [periplasm] <-> 3alpha,12alpha-Dihydroxy-7-oxo-5beta-cholanate [cytosol] + H+ [cytosol]

132. 7-hydroxy-Efavirenz Glucuronide diffusion extracellular to periplasm
   7-hydroxy-Efavirenz Glucuronide [extracellular space] <-> 7-hydroxy-Efavirenz Glucuronide [periplasm]

133. Glucuronate transport in via proton symport 7-hydroxy-Efavirenz Glucuronide, periplasmatic
   7-hydroxy-Efavirenz Glucuronide [periplasm] + H+ [periplasm] -> 7-hydroxy-Efavirenz Glucuronide [cytosol] + H+ [cytosol]

134. beta-glucuronidase reaction product export 7-hydroxy-Efavirenz, periplasmatic
   7-hydroxy-Efavirenz [cytosol] -> 7-hydroxy-Efavirenz [periplasm]

135. 7-hydroxy-Efavirenz diffusion extracellular to periplasm
   7-hydroxy-Efavirenz [extracellular space] <-> 7-hydroxy-Efavirenz [periplasm]

136. 8,14-Dihydroxyefavirenz Glucuronide diffusion extracellular to periplasm
   8,14-Dihydroxyefavirenz Glucuronide [extracellular space] <-> 8,14-Dihydroxyefavirenz Glucuronide [periplasm]

137. Glucuronate transport in via proton symport 8 14-Dihydroxyefavirenz Glucuronide, periplasmatic
   8,14-Dihydroxyefavirenz Glucuronide [periplasm] + H+ [periplasm] -> 8,14-Dihydroxyefavirenz Glucuronide [cytosol] + H+ [cytosol]

138. beta-glucuronidase reaction product export 8 14-Dihydroxyefavirenz, periplasmatic
   8,14-Dihydroxyefavirenz [cytosol] -> 8,14-Dihydroxyefavirenz [periplasm]

139. 8,14-Dihydroxyefavirenz diffusion extracellular to periplasm
   8,14-Dihydroxyefavirenz [extracellular space] <-> 8,14-Dihydroxyefavirenz [periplasm]

140. 8-hydroxy-Efavirenz Glucuronide diffusion extracellular to periplasm
   8-hydroxy-Efavirenz Glucuronide [extracellular space] <-> 8-hydroxy-Efavirenz Glucuronide [periplasm]

141. Glucuronate transport in via proton symport 8-hydroxy-Efavirenz Glucuronide, periplasmatic
   8-hydroxy-Efavirenz Glucuronide [periplasm] + H+ [periplasm] -> 8-hydroxy-Efavirenz Glucuronide [cytosol] + H+ [cytosol]

142. beta-glucuronidase reaction product export 8-hydroxy-Efavirenz, periplasmatic
   8-hydroxy-Efavirenz [cytosol] -> 8-hydroxy-Efavirenz [periplasm]

143. 8-hydroxy-Efavirenz diffusion extracellular to periplasm
   8-hydroxy-Efavirenz [extracellular space] <-> 8-hydroxy-Efavirenz [periplasm]

144. N-Acetyl-5-Aminosalicylic Acid permease, periplasmatic
   N-Acetyl-5-Aminosalicylic Acid [cytosol] <-> N-Acetyl-5-Aminosalicylic Acid [periplasm]

145. N-Acetyl-5-Aminosalicylic Acid diffusion extracellular to periplasm
   N-Acetyl-5-Aminosalicylic Acid [extracellular space] <-> N-Acetyl-5-Aminosalicylic Acid [periplasm]

146. acetoacetate diffusion extracellular to periplasm
   Acetoacetate [extracellular space] <-> Acetoacetate [periplasm]

147. Acetoacetate Transport via Proton Symport, periplasmatic
   Acetoacetate [periplasm] + H+ [periplasm] <-> Acetoacetate [cytosol] + H+ [cytosol]

148. acetaldehyde diffusion extracellular to periplasm
   Acetaldehyde [extracellular space] <-> Acetaldehyde [periplasm]

149. Acetaldehyde Reversible Transport, periplasmatic
   Acetaldehyde [periplasm] <-> Acetaldehyde [cytosol]

150. N-acetyl-D-glucosamine diffusion extracellular to periplasm
   N-acetyl-D-glucosamine [extracellular space] <-> N-acetyl-D-glucosamine [periplasm]

151. N-Acetyl-D-glucosamine transport via PEP:Pyr PTS, periplasmatic
   N-acetyl-D-glucosamine [periplasm] + Phosphoenolpyruvate [cytosol] -> N-acetyl-D-glucosamine 6-phosphate(2-) [cytosol] + Pyruvate [cytosol]

152. N-Acetylisoniazid permease, periplasmatic
   N-Acetylisoniazid [cytosol] <-> N-Acetylisoniazid [periplasm]

153. N-Acetylisoniazid diffusion extracellular to periplasm
   N-Acetylisoniazid [extracellular space] <-> N-Acetylisoniazid [periplasm]

154. Acetaminophen glucuronide diffusion extracellular to periplasm
   Acetaminophen glucuronide [extracellular space] <-> Acetaminophen glucuronide [periplasm]

155. Glucuronate transport in via proton symport Acetaminophen glucuronide, periplasmatic
   Acetaminophen glucuronide [periplasm] + H+ [periplasm] -> Acetaminophen glucuronide [cytosol] + H+ [cytosol]

156. Acetaminophen Glucuronide diffusion extracellular to periplasm
   Acetaminophen Glucuronide [extracellular space] <-> Acetaminophen Glucuronide [periplasm]

157. Glucuronate transport in via proton symport Acetaminophen Glucuronide, periplasmatic
   Acetaminophen Glucuronide [periplasm] + H+ [periplasm] -> Acetaminophen Glucuronide [cytosol] + H+ [cytosol]

158. beta-glucuronidase reaction product export Acetaminophen, periplasmatic
   acetaminophen/ paracetamol [cytosol] -> acetaminophen/ paracetamol [periplasm]

159. acetaminophen/ paracetamol diffusion extracellular to periplasm
   acetaminophen/ paracetamol [extracellular space] <-> acetaminophen/ paracetamol [periplasm]

160. Acetyl 4-Aminobenzoylglycine Glucuronide diffusion extracellular to periplasm
   Acetyl 4-Aminobenzoylglycine Glucuronide [extracellular space] <-> Acetyl 4-Aminobenzoylglycine Glucuronide [periplasm]

161. Glucuronate transport in via proton symport Acetyl 4-Aminobenzoylglycine Glucuronide, periplasmatic
   Acetyl 4-Aminobenzoylglycine Glucuronide [periplasm] + H+ [periplasm] -> Acetyl 4-Aminobenzoylglycine Glucuronide [cytosol] + H+ [cytosol]

162. beta-glucuronidase reaction product export Acetyl 4-Aminobenzoylglycine, periplasmatic
   Acetyl 4-Aminobenzoylglycine [cytosol] -> Acetyl 4-Aminobenzoylglycine [periplasm]

163. Acetyl 4-Aminobenzoylglycine diffusion extracellular to periplasm
   Acetyl 4-Aminobenzoylglycine [extracellular space] <-> Acetyl 4-Aminobenzoylglycine [periplasm]

164. acetate diffusion extracellular to periplasm
   Acetate [extracellular space] <-> Acetate [periplasm]

165. acetate transporter, periplasmatic
   Acetate [periplasm] <-> Acetate [cytosol]

166. Adenosine diffusion extracellular to periplasm
   Adenosine [extracellular space] <-> Adenosine [periplasm]

167. Adenosine Transport Cnt3, periplasmatic
   Adenosine [periplasm] + H+ [periplasm] <-> Adenosine [cytosol] + H+ [cytosol]

168. Adenosylcobalamin diffusion extracellular to periplasm
   Adenosylcobalamin [extracellular space] <-> Adenosylcobalamin [periplasm]

169. Adenosylcobalamin transport via ABC system, periplasmatic
   Adenosylcobalamin [periplasm] + ATP [cytosol] + H2O [cytosol] -> Adenosylcobalamin [cytosol] + ADP [cytosol] + H+ [cytosol] + phosphate [cytosol]

170. Release of B12 by SIMPle Diffusion, periplasmatic
   Adenosylcobalamin [cytosol] -> Adenosylcobalamin [periplasm]

171. 2-Oxoglutarate diffusion extracellular to periplasm
   2-Oxoglutarate [extracellular space] <-> 2-Oxoglutarate [periplasm]

172. 2-oxoglutarate reversible transport via symport, periplasmatic
   2-Oxoglutarate [periplasm] + H+ [periplasm] <-> 2-Oxoglutarate [cytosol] + H+ [cytosol]

173. L-alanyl-L-aspartate diffusion extracellular to periplasm
   L-alanyl-L-aspartate [extracellular space] <-> L-alanyl-L-aspartate [periplasm]

174. L-alanyl-L-aspartate transport via ABC system, periplasmatic
   L-alanyl-L-aspartate [periplasm] + ATP [cytosol] + H2O [cytosol] -> ADP [cytosol] + L-alanyl-L-aspartate [cytosol] + H+ [cytosol] + phosphate [cytosol]

175. L-alanyl-L-glutamine diffusion extracellular to periplasm
   L-alanyl-L-glutamine [extracellular space] <-> L-alanyl-L-glutamine [periplasm]

176. L-alanyl-L-glutamine transport via ABC system, periplasmatic
   L-alanyl-L-glutamine [periplasm] + ATP [cytosol] + H2O [cytosol] -> ADP [cytosol] + L-alanyl-L-glutamine [cytosol] + H+ [cytosol] + phosphate [cytosol]

177. L-alanyl-L-glutamate diffusion extracellular to periplasm
   L-alanyl-L-glutamate [extracellular space] <-> L-alanyl-L-glutamate [periplasm]

178. L-alanyl-L-glutamate transport via ABC system, periplasmatic
   L-alanyl-L-glutamate [periplasm] + ATP [cytosol] + H2O [cytosol] -> ADP [cytosol] + L-alanyl-L-glutamate [cytosol] + H+ [cytosol] + phosphate [cytosol]

179. L-alanylglycine diffusion extracellular to periplasm
   L-alanylglycine [extracellular space] <-> L-alanylglycine [periplasm]

180. L-alanylglycine transport via ABC system, periplasmatic
   L-alanylglycine [periplasm] + ATP [cytosol] + H2O [cytosol] -> ADP [cytosol] + L-alanylglycine [cytosol] + H+ [cytosol] + phosphate [cytosol]

181. L-alanyl-L-histidine diffusion extracellular to periplasm
   L-alanyl-L-histidine [extracellular space] <-> L-alanyl-L-histidine [periplasm]

182. L-alanyl-L-histidine transport via ABC system, periplasmatic
   L-alanyl-L-histidine [periplasm] + ATP [cytosol] + H2O [cytosol] -> ADP [cytosol] + L-alanyl-L-histidine [cytosol] + H+ [cytosol] + phosphate [cytosol]

183. L-alanyl-L-leucine diffusion extracellular to periplasm
   L-alanyl-L-leucine [extracellular space] <-> L-alanyl-L-leucine [periplasm]

184. L-alanyl-L-leucine transport via ABC system, periplasmatic
   L-alanyl-L-leucine [periplasm] + ATP [cytosol] + H2O [cytosol] -> ADP [cytosol] + L-alanyl-L-leucine [cytosol] + H+ [cytosol] + phosphate [cytosol]

185. L-alanyl-L-threonine diffusion extracellular to periplasm
   L-alanyl-L-threonine [extracellular space] <-> L-alanyl-L-threonine [periplasm]

186. L-alanyl-L-threonine transport via ABC system, periplasmatic
   L-alanyl-L-threonine [periplasm] + ATP [cytosol] + H2O [cytosol] -> ADP [cytosol] + L-alanyl-L-threonine [cytosol] + H+ [cytosol] + phosphate [cytosol]

187. D-alanine diffusion extracellular to periplasm
   D-alanine [extracellular space] <-> D-alanine [periplasm]

188. D-Alanine Transport via Proton Symport, periplasmatic
   D-alanine [periplasm] + H+ [periplasm] <-> D-alanine [cytosol] + H+ [cytosol]

189. L-alanine diffusion extracellular to periplasm
   L-alanine [extracellular space] <-> L-alanine [periplasm]

190. Transport of Alanine via Pat4, periplasmatic
   L-alanine [periplasm] <-> L-alanine [cytosol]

191. L-alanine transport in via proton symport, periplasmatic
   L-alanine [periplasm] + H+ [periplasm] -> L-alanine [cytosol] + H+ [cytosol]

192. Allantoin diffusion extracellular to periplasm
   Allantoin [extracellular space] <-> Allantoin [periplasm]

193. Allatoin transport in via proton symport, periplasmatic
   Allantoin [periplasm] + H+ [periplasm] <-> Allantoin [cytosol] + H+ [cytosol]

194. 4-Hydroxyalprazolam Glucuronide diffusion extracellular to periplasm
   4-Hydroxyalprazolam Glucuronide [extracellular space] <-> 4-Hydroxyalprazolam Glucuronide [periplasm]

195. Glucuronate transport in via proton symport 4-Hydroxyalprazolam Glucuronide, periplasmatic
   4-Hydroxyalprazolam Glucuronide [periplasm] + H+ [periplasm] -> 4-Hydroxyalprazolam Glucuronide [cytosol] + H+ [cytosol]

196. beta-glucuronidase reaction product export 4-Hydroxyalprazolam, periplasmatic
   4-Hydroxyalprazolam [cytosol] -> 4-Hydroxyalprazolam [periplasm]

197. 4-Hydroxyalprazolam diffusion extracellular to periplasm
   4-Hydroxyalprazolam [extracellular space] <-> 4-Hydroxyalprazolam [periplasm]

198. Alpha-Hydroxyalprazolam Glucuronide diffusion extracellular to periplasm
   Alpha-Hydroxyalprazolam Glucuronide [extracellular space] <-> Alpha-Hydroxyalprazolam Glucuronide [periplasm]

199. Glucuronate transport in via proton symport Alpha-Hydroxyalprazolam Glucuronide, periplasmatic
   Alpha-Hydroxyalprazolam Glucuronide [periplasm] + H+ [periplasm] -> Alpha-Hydroxyalprazolam Glucuronide [cytosol] + H+ [cytosol]

200. beta-glucuronidase reaction product export Alpha-Hydroxyalprazolam, periplasmatic
   Alpha-Hydroxyalprazolam [cytosol] -> Alpha-Hydroxyalprazolam [periplasm]

201. Alpha-Hydroxyalprazolam diffusion extracellular to periplasm
   Alpha-Hydroxyalprazolam [extracellular space] <-> Alpha-Hydroxyalprazolam [periplasm]

202. Desmethylalfentanil Glucuronide (AM14 Glucuronide) diffusion extracellular to periplasm
   Desmethylalfentanil Glucuronide (AM14 Glucuronide) [extracellular space] <-> Desmethylalfentanil Glucuronide (AM14 Glucuronide) [periplasm]

203. Glucuronate transport in via proton symport Desmethylalfentanil Glucuronide (AM14 Glucuronide), periplasmatic
   Desmethylalfentanil Glucuronide (AM14 Glucuronide) [periplasm] + H+ [periplasm] -> Desmethylalfentanil Glucuronide (AM14 Glucuronide) [cytosol] + H+ [cytosol]

204. beta-glucuronidase reaction product export Desmethylalfentanil (AM14), periplasmatic
   Desmethylalfentanil (AM14) [cytosol] -> Desmethylalfentanil (AM14) [periplasm]

205. Desmethylalfentanil (AM14) diffusion extracellular to periplasm
   Desmethylalfentanil (AM14) [extracellular space] <-> Desmethylalfentanil (AM14) [periplasm]

206. beta-glucuronidase reaction product export AM1c (cyclosporine), periplasmatic
   AM1c (cyclosporine) [cytosol] -> AM1c (cyclosporine) [periplasm]

207. AM1c (cyclosporine) diffusion extracellular to periplasm
   AM1c (cyclosporine) [extracellular space] <-> AM1c (cyclosporine) [periplasm]

208. AM1c-glucuronide (cyclosporine) diffusion extracellular to periplasm
   AM1c-glucuronide (cyclosporine) [extracellular space] <-> AM1c-glucuronide (cyclosporine) [periplasm]

209. Glucuronate transport in via proton symport AM1c-glucuronide (cyclosporine), periplasmatic
   AM1c-glucuronide (cyclosporine) [periplasm] + H+ [periplasm] -> AM1c-glucuronide (cyclosporine) [cytosol] + H+ [cytosol]